# Cardiolipin Biosynthesis CL(i-14:0/i-15:0/i-24:0/i-14:0) (SMP0062945, PW063904)

Organism: Homo sapiens
Category: Disease

## Summary
Cardiolipin (CL) is an important component of the inner mitochondrial membrane where it constitutes about 20% of the total lipid composition. It is essential for the optimal function of numerous enzymes that are involved in mitochondrial energy metabolism. (Wikipedia) Cardiolipin biosynthesis occurs mainly in the mitochondria, but there also exists an alternative synthesis route for CDP-diacylglycerol that takes place in the endoplasmic reticulum. This second route may supplement this pathway. All membrane-localized enzymes are coloured dark green in the image. First, dihydroxyacetone phosphate (or glycerone phosphate) from glycolysis is used by the cytosolic enzyme glycerol-3-phosphate dehydrogenase [NAD(+)] to synthesize sn-glycerol 3-phosphate. Second, the mitochondrial outer membrane enzyme glycerol-3-phosphate acyltransferase esterifies an acyl-group to the sn-1 position of sn-glycerol 3-phosphate to form 1-acyl-sn-glycerol 3-phosphate (lysophosphatidic acid or LPA). Third, the enzyme 1-acyl-sn-glycerol-3-phosphate acyltransferase converts LPA into phosphatidic acid (PA or 1,2-diacyl-sn-glycerol 3-phosphate) by esterifying an acyl-group to the sn-2 position of the glycerol backbone. PA is then transferred to the inner mitochondrial membrane to continue cardiolipin synthesis. Fourth, magnesium-dependent phosphatidate cytidylyltransferase catalyzes the conversion of PA into CDP-diacylglycerol. Fifth, CDP-diacylglycerol--glycerol-3-phosphate 3-phosphatidyltransferase synthesizes phosphatidylglycerophosphate (PGP). Sixth, phosphatidylglycerophosphatase and protein-tyrosine phosphatase dephosphorylates PGP to form phosphatidylglycerol (PG). Last, cardiolipin synthase catalyzes the synthesis of cardiolipin by transferring a phosphatidyl group from a second CDP-diacylglycerol to PG. It requires a divalent metal cation cofactor. Newly synthesized cardiolipins undergo remodeling, a process carried out by the enzyme tafazzin. A mutated tafazzin gene disrupts this post-synthetic remodeling and causes Barth syndrome (BTHS), an X-linked human disease (PMID: 16973164). BTHS patients seem to lack acyl specificity and consequently, many potential cardiolipin species can exist (PMID: 16226238).

## Reactions
1. NADH + Dihydroxyacetone phosphate + Hydrogen Ion => NAD + Glycerol 3-phosphate; enzyme: Glycerol-3-phosphate dehydrogenase [NAD(+)], cytoplasmic (GPD1)
2. Isotetradecanoyl-CoA + Glycerol 3-phosphate => Coenzyme A + LPA(i-14:0/0:0); enzyme: Glycerol-3-phosphate acyltransferase 1, mitochondrial (GPAM)
3. LPA(i-14:0/0:0) + Isopentadecanoyl-CoA => Coenzyme A + PA(i-14:0/i-15:0); enzyme: 1-acyl-sn-glycerol-3-phosphate acyltransferase epsilon (AGPAT5)
4. Cytidine triphosphate + PA(i-14:0/i-15:0) => CDP-DG(i-14:0/i-15:0) + Pyrophosphate; enzyme: Phosphatidate cytidylyltransferase 2 (CDS2); EC 2.7.7.41
5. CDP-DG(i-14:0/i-15:0) + Glycerol 3-phosphate => PGP(i-14:0/i-15:0) + Cytidine monophosphate; enzyme: CDP-diacylglycerol--glycerol-3-phosphate 3-phosphatidyltransferase, mitochondrial (PGS1); EC 2.7.8.5
6. PGP(i-14:0/i-15:0) + Water => PG(i-14:0/i-15:0) + Phosphate; enzyme: Phosphatidylglycerophosphatase and protein-tyrosine phosphatase 1 (PTPMT1)
7. PG(i-14:0/i-15:0) + CDP-DG(i-24:0/i-14:0) => Cytidine monophosphate + CL(i-14:0/i-15:0/i-24:0/i-14:0); enzyme: Cardiolipin synthase (CRLS1)

## Linked pathways
Glycolysis via Dihydroxyacetone phosphate

## Proteins
Phosphatidate cytidylyltransferase 2 (CDS2, O95674); Cardiolipin synthase (CRLS1, Q9UJA2); CDP-diacylglycerol--glycerol-3-phosphate 3-phosphatidyltransferase, mitochondrial (PGS1, Q32NB8); Glycerol-3-phosphate acyltransferase 1, mitochondrial (GPAM, Q9HCL2); Glycerol-3-phosphate dehydrogenase [NAD(+)], cytoplasmic (GPD1, P21695); Phosphatidylglycerophosphatase and protein-tyrosine phosphatase 1 (PTPMT1, Q8WUK0); 1-acyl-sn-glycerol-3-phosphate acyltransferase epsilon (AGPAT5, Q9NUQ2)

## Metabolites
CDP-DG(i-14:0/i-15:0); CDP-DG(i-24:0/i-14:0); CL(i-14:0/i-15:0/i-24:0/i-14:0); Coenzyme A; Cytidine monophosphate; Cytidine triphosphate; Dihydroxyacetone phosphate; Glycerol 3-phosphate; Hydrogen Ion; Isopentadecanoyl-CoA; Isotetradecanoyl-CoA; LPA(i-14:0/0:0); NAD; NADH; PA(i-14:0/i-15:0); PG(i-14:0/i-15:0); PGP(i-14:0/i-15:0); Phosphate; Pyrophosphate; Water

## References
PMID 16678169, PMID 21173190, PMID 22409430, PMID 18238778, PMID 16460752, PMID 24549054, PMID 7772607, PMID 14702039, PMID 17974005